One subsystem of AGORA2 Ruminococcus bicirculans ERR2230101, a genome-scale metabolic model of Ruminococcus bicirculans ERR2230101, version 2.01: 8 reactions and 9 genes.

reaction | equation | compartment | EC | gene rule | PMID
Hexosaminidase | N,N-diacetylchitobiose + H2O ⇌ 2 N-acetyl-D-glucosamine | cytosol | 3.2.1.52 | ERR2230101.contigs.RAST.CDS.1122 | -
N-Acetylglucosamine 2-Epimerase | N-acetyl-D-glucosamine ⇌ N-acetyl-D-mannosamine | cytosol | 5.1.3.8 | ERR2230101.contigs.RAST.CDS.2723 | -
Glutamine-Fructose-6-Phosphate Transaminase | D-Fructose 6-phosphate + L-glutamine → D-Glucosamine 6-phosphate + L-glutamate | cytosol | 2.6.1.16 | ERR2230101.contigs.RAST.CDS.865 or ERR2230101.contigs.RAST.CDS.656 | -
UDP-N-Acetylglucosamine Diphosphorylase | N-Acetyl-D-glucosamine 1-phosphate + H+ + UTP → Diphosphate + UDP-N-acetyl-alpha-D-glucosamine(2-) | cytosol | 2.7.7.23 | ERR2230101.contigs.RAST.CDS.191 and ERR2230101.contigs.RAST.CDS.191 | -
UDP-N-acetylglucosamine 2-epimerase | UDP-N-acetyl-alpha-D-glucosamine(2-) ⇌ UDP-N-acetyl-D-mannosamine | cytosol | 5.1.3.14 | - | -
beta-1,4-N-acetylmannosaminyltransferase | UDP-N-acetyl-D-mannosamine + Undecaprenyl diphospho N-acetyl-glucosamine ⇌ N-Acetyl-beta-D-mannosaminyl-1,4-N-acetyl-D- glucosaminyldiphosphoundecaprenol + H+ + UDP | cytosol | 2.4.1.187 | - | -
UDP-N-Acetylglucosamine 4-Epimerase | UDP-N-acetyl-alpha-D-glucosamine(2-) ⇌ UDP-N-acetyl-D-galactosamine(2-) | cytosol | 5.1.3.7 | ERR2230101.contigs.RAST.CDS.1845 or ERR2230101.contigs.RAST.CDS.2403 | -
UDP-N-acetylglucosamine 1-carboxyvinyltransferase (EC 2.5.1.7) | Phosphoenolpyruvate + UDP-N-acetyl-alpha-D-glucosamine(2-) ⇌ phosphate + UDP-N-acetyl-3-O-(1-carboxyvinyl)-D-glucosamine | cytosol | 2.5.1.7 | ERR2230101.contigs.RAST.CDS.2689 or ERR2230101.contigs.RAST.CDS.1754 | -

Subsystem: Aminosugar metabolism